Thiamine metabolism in Bacillus subtilis subsp. subtilis 6051-HGW
Subsystem of Path2Models BMID000000142249, a genome-scale metabolic model of Bacillus subtilis subsp. subtilis 6051-HGW. It holds 15 reactions and 14 genes.
The model assigns no subsystems; reactions are grouped by the KEGG pathway of their KEGG reaction, so a group may be only a fragment of its pathway. Arrows are two-way because the pipeline did not curate directions.

- Thiamin triphosphate + ADP <-> ATP + Thiamine diphosphate in the intracellular. ATP:thiamine-diphosphate phosphotransferase (EC 2.7.4.15, 2.7.6.2), encoded by BSU6051_15800.
- ATP + thiamine(1+) monophosphate(2-) <-> ADP + Thiamine diphosphate in the intracellular. ATP:thiamin-phosphate phosphotransferase (EC 2.7.4.16), encoded by BSU6051_05900.
- H(+) + AMP + Thiamine diphosphate <-> ATP + Thiamine in the intracellular. ATP:thiamine diphosphotransferase (EC 2.7.6.2), encoded by BSU6051_15800.
- H2O + Thiamine <-> H(+) + 4-amino-5-hydroxymethyl-2-methylpyrimidine + 5-(2-hydroxyethyl)-4-methylthiazole in the intracellular. Thiamin hydrolase (EC 3.5.99.2), encoded by BSU6051_11650.
- 4-amino-5-hydroxymethyl-2-methylpyrimidine <-> 5-amino-1-(5-phosphonato-D-ribosyl)imidazol-3-ium in the intracellular. R03472, encoded by BSU6051_08790.
- H(+) + ADP + 4-amino-2-methyl-5-phosphonatomethylpyrimidine(2-) <-> ATP + 4-amino-5-hydroxymethyl-2-methylpyrimidine in the intracellular. ATP:4-amino-5-hydroxymethyl-2-methylpyrimidine 5-phosphotransferase (EC 2.7.1.49), encoded by BSU6051_11710.
- H(+) + ADP + 4-methyl-5-(2-phosphonatooxyethyl)thiazole(2-) <-> ATP + 5-(2-hydroxyethyl)-4-methylthiazole in the intracellular. ATP:4-methyl-5-(2-hydroxyethyl)-thiazole 2-phosphotransferase (EC 2.7.1.50), encoded by BSU6051_38300.
- H2O + Thiamine diphosphate <-> H(+) + thiamine(1+) monophosphate(2-) + phosphate in the intracellular. Thiamin diphosphate phosphohydrolase (EC 3.6.1.15), encoded by BSU6051_05900.
- H(+) + 2-Methyl-4-amino-5-hydroxymethylpyrimidine diphosphate + 4-methyl-5-(2-phosphonatooxyethyl)thiazole(2-) <-> diphosphate(3-) + thiamine(1+) monophosphate(2-) in the intracellular. 2-methyl-4-amino-5-hydroxymethylpyrimidine-diphosphate:4-methyl-5-(2-phosphoethyl)-thiazole 2-methyl-4-aminopyridine-5-methenyltransferase (EC 2.5.1.3), encoded by BSU6051_38290.
- Thiamin triphosphate + H2O <-> H(+) + Thiamine diphosphate + phosphate in the intracellular. Thiamin-triphosphate phosphohydrolase (EC 3.6.1.28), encoded by BSU6051_15800.
- 2-iminoacetate <-> glycine in the intracellular. glycine oxidase (EC 1.4.3.19), encoded by BSU6051_11670.
- L-cysteine zwitterion + [Enzyme]-cysteine <-> L-alanine zwitterion + [Enzyme]-S-sulfanylcysteine in the intracellular. L-cysteine:[ThiI] sulfurtransferase (EC 2.8.1.7), encoded by BSU6051_27510 or BSU6051_27880 or BSU6051_29590 or BSU6051_32690.
- [Enzyme]-S-sulfanylcysteine + C15813 <-> C15814 in the intracellular. R07461, encoded by BSU6051_29580.
- 2-Methyl-4-amino-5-hydroxymethylpyrimidine diphosphate + ADP <-> ATP + 4-amino-2-methyl-5-phosphonatomethylpyrimidine(2-) in the intracellular. ATP:4-amino-2-methyl-5-phosphomethylpyrimidine phosphotransferase (EC 2.7.4.7), encoded by BSU6051_11710.
- H(+) + pyruvate + D-glyceraldehyde 3-phosphate <-> CO(2) + 1-deoxy-D-xylulose 5-phosphate(2-) in the intracellular. 1-Deoxy-D-xylulose-5-phosphate pyruvate-lyase (carboxylating) (EC 2.2.1.7), encoded by BSU6051_24270.

Genes: BSU6051_15800, BSU6051_05900, BSU6051_11650, BSU6051_11670, BSU6051_29580, BSU6051_27510, BSU6051_27880, BSU6051_29590, BSU6051_32690, BSU6051_08790, BSU6051_38300, BSU6051_11710, BSU6051_38290, BSU6051_24270